Pyrimidine metabolism in Spirochaeta smaragdinae (strain DSM 11293 / JCM 15392 / SEBR 4228)
Subsystem of Path2Models BMID000000140946, a genome-scale metabolic model of Spirochaeta smaragdinae (strain DSM 11293 / JCM 15392 / SEBR 4228). It holds 80 reactions and 82 genes.
The model assigns no subsystems; reactions are grouped by the KEGG pathway of their KEGG reaction, so a group may be only a fragment of its pathway. Arrows are two-way because the pipeline did not curate directions.

1. ATP:UMP phosphotransferase (MNXR56029_i), EC 2.7.4.14, 2.7.4.22, 2.7.4.25, 2.7.4.4
   UDP + ADP <-> ATP + UMP(2-)  (intracellular)
   Genes: Spirs_3762 or Spirs_2055 or Spirs_2280 or MetaCyc_GI0C_2084_MONOMER or MetaCyc_GI0C_2314_MONOMER or MetaCyc_GI0C_3815_MONOMER

2. UMP:diphosphate phospho-alpha-D-ribosyltransferase (MNXR56037_i), EC 2.4.2.9
   uracil + 5-phosphoribosyl diphosphate <-> diphosphate(3-) + UMP(2-)  (intracellular)
   Genes: Spirs_1527 or MetaCyc_GI0C_1546_MONOMER

3. Orotidine-5'-phosphate:diphosphate phospho-alpha-D-ribosyl-transferase (MNXR55810_i), EC 2.4.2.10
   orotate + 5-phosphoribosyl diphosphate <-> diphosphate(3-) + orotidine 5'-phosphate(3-)  (intracellular)
   Genes: Spirs_1434 or MetaCyc_GI0C_1451_MONOMER

4. orotidine-5'-phosphate carboxy-lyase (UMP-forming) (MNXR3967_i), EC 4.1.1.23
   H(+) + orotidine 5'-phosphate(3-) <-> CO(2) + UMP(2-)  (intracellular)
   Genes: Spirs_1435 or MetaCyc_GI0C_310_MONOMER or MetaCyc_GI0C_1452_MONOMER

5. N-Carbamoyl-beta-alanine amidohydrolase (MNXR5290_i), EC 3.5.1.6
   2 H(+) + H2O + N-carbamoyl-beta-alaninate <-> CO(2) + beta-alanine zwitterion + NH4(+)  (intracellular)

6. CTP aminohydrolase (MNXR1476_i), EC 3.5.4.13
   H(+) + H2O + CTP(3-) <-> UTP (3-) + NH4(+)  (intracellular)
   Genes: Spirs_0136

7. UTP:ammonia ligase (ADP-forming) (MNXR1317_i), EC 6.3.4.2
   2 H(+) + CTP(3-) + ADP + phosphate <-> UTP (3-) + NH4(+) + ATP  (intracellular)
   Genes: Spirs_4044

8. Cytidine aminohydrolase (MNXR1374_i), EC 3.5.4.5
   H(+) + H2O + cytidine <-> NH4(+) + uridine  (intracellular)
   Genes: Spirs_2666 or MetaCyc_GI0C_2707_MONOMER

9. Cytosine aminohydrolase (MNXR1306_i), EC 3.5.4.1
   H(+) + H2O + cytosine <-> NH4(+) + uracil  (intracellular)
   Genes: Spirs_0110 or Spirs_1052

10. dCTP aminohydrolase (MNXR1475_i), EC 3.5.4.13, 3.5.4.14
   H(+) + H2O + dCTP(3-) <-> NH4(+) + dUTP(3-)  (intracellular)
   Genes: Spirs_0136 or MetaCyc_GI0C_141_MONOMER

11. dUTP:uridine 5'-phosphotransferase (MNXR59355_i), EC 2.7.1.48
   2 H(+) + dUDP + UMP(2-) <-> uridine + dUTP(3-)  (intracellular)
   Genes: Spirs_2239 or Spirs_3160

12. dUTP:cytidine 5'-phosphotransferase (MNXR59360_i), EC 2.7.1.48
   2 H(+) + CMP + dUDP <-> cytidine + dUTP(3-)  (intracellular)
   Genes: Spirs_2239 or Spirs_3160

13. ATP:cytidine 5'-phosphotransferase (MNXR1376_i), EC 2.7.1.-, 2.7.1.48, 2.7.1.76
   H(+) + CMP + ADP <-> ATP + cytidine  (intracellular)
   Genes: Spirs_2239 or Spirs_3160

14. UTP:cytidine 5'-phosphotransferase (MNXR59163_i), EC 2.7.1.48
   2 H(+) + UDP + CMP <-> UTP (3-) + cytidine  (intracellular)
   Genes: Spirs_2239 or Spirs_3160

15. GTP:cytidine 5'-phosphotransferase (MNXR55181_i), EC 2.7.1.-, 2.7.1.48
   H(+) + cytidine + GTP <-> H(+) + GDP(2-) + CMP  (intracellular)
   Genes: Spirs_2239 or Spirs_3160

16. GTP:uridine 5'-phosphotransferase (MNXR56043_i), EC 2.7.1.48
   H(+) + uridine + GTP <-> H(+) + GDP(2-) + UMP(2-)  (intracellular)
   Genes: Spirs_2239 or Spirs_3160 or MetaCyc_GI0C_2273_MONOMER

17. ATP:uridine 5'-phosphotransferase (MNXR5306_i), EC 2.7.1.48
   H(+) + ADP + UMP(2-) <-> uridine + ATP  (intracellular)
   Genes: Spirs_2239 or Spirs_3160 or MetaCyc_GI0C_2273_MONOMER

18. UTP:uridine 5'-phosphotransferase (MNXR59210_i), EC 2.7.1.48
   2 H(+) + UDP + UMP(2-) <-> UTP (3-) + uridine  (intracellular)
   Genes: Spirs_2239 or Spirs_3160

19. ITP:uridine 5'-phosphotransferase (MNXR56044_i), EC 2.7.1.48
   2 H(+) + UMP(2-) + IDP <-> uridine + ITP(3-)  (intracellular)
   Genes: Spirs_2239 or Spirs_3160

20. ITP:cytidine 5'-phosphotransferase (MNXR59209_i), EC 2.7.1.48
   2 H(+) + CMP + IDP <-> cytidine + ITP(3-)  (intracellular)
   Genes: Spirs_2239 or Spirs_3160

21. dATP:cytidine 5'-phosphotransferase (MNXR59265_i), EC 2.7.1.48
   H(+) + CMP + dADP <-> dATP + cytidine  (intracellular)
   Genes: Spirs_2239 or Spirs_3160

22. dGTP:cytidine 5'-phosphotransferase (MNXR59318_i), EC 2.7.1.48
   2 H(+) + CMP + dGDP <-> cytidine + dGTP(3-)  (intracellular)
   Genes: Spirs_2239 or Spirs_3160

23. dTTP:cytidine 5'-phosphotransferase (MNXR59319_i), EC 2.7.1.48
   2 H(+) + dTDP + CMP <-> cytidine + dTTP(3-)  (intracellular)
   Genes: Spirs_2239 or Spirs_3160

24. dCTP:cytidine 5'-phosphotransferase (MNXR59359_i), EC 2.7.1.48
   2 H(+) + CMP + dCDP <-> cytidine + dCTP(3-)  (intracellular)
   Genes: Spirs_2239 or Spirs_3160

25. Cytidine-5'-monophosphate phosphohydrolase (MNXR3877_i), EC 3.1.3.1, 3.1.3.2, 3.1.3.5
   H2O + CMP <-> cytidine + phosphate  (intracellular)
   Genes: Spirs_1043 or Spirs_3174

26. Cytidine:orthophosphate alpha-D-ribosyltransferase (MNXR4547_i), EC 2.4.2.2
   cytidine + phosphate <-> alpha-D-ribose 1-phosphate(2-) + cytosine  (intracellular)
   Genes: Spirs_4150

27. Cytidine ribohydrolase (MNXR57736_i), EC 3.2.2.1, 3.2.2.3, 3.2.2.8
   H2O + cytidine <-> beta-D-ribose + cytosine  (intracellular)
   Genes: Spirs_4150

28. Uridine:phosphate alpha-D-ribosyltransferase (MNXR4548_i), EC 2.4.2.2, 2.4.2.3
   uridine + phosphate <-> uracil + alpha-D-ribose 1-phosphate(2-)  (intracellular)
   Genes: Spirs_3361 or Spirs_3920 or MetaCyc_GI0C_4205_MONOMER

29. deoxyuridine:orthophosphate 2-deoxy-D-ribosyltransferase (MNXR1813_i), EC 2.4.2.1, 2.4.2.2, 2.4.2.23, 2.4.2.4
   2'-deoxyuridine + phosphate <-> uracil + 2-deoxy-alpha-D-ribose 1-phosphate(2-)  (intracellular)
   Genes: Spirs_4139 or MetaCyc_GI0C_4205_MONOMER

30. thymidine:phosphate deoxy-alpha-D-ribosyltransferase (MNXR5093_i), EC 2.4.2.2, 2.4.2.4
   thymidine + phosphate <-> thymine + 2-deoxy-alpha-D-ribose 1-phosphate(2-)  (intracellular)
   Genes: MetaCyc_GI0C_4205_MONOMER

31. 5-Methylcytosine aminohydrolase (MNXR9867_i), EC 3.5.4.1
   H(+) + H2O + 5-methylcytosine <-> NH4(+) + thymine  (intracellular)
   Genes: Spirs_0110 or Spirs_1052

32. Deoxycytidine aminohydrolase (MNXR1478_i), EC 3.5.4.14, 3.5.4.5
   H(+) + H2O + 2'-deoxycytidine <-> NH4(+) + 2'-deoxyuridine  (intracellular)
   Genes: Spirs_2666

33. ATP:deoxyuridine 5'-phosphotransferase (MNXR1812_i), EC 2.7.1.21, 2.7.1.76
   H(+) + dUMP + ADP <-> ATP + 2'-deoxyuridine  (intracellular)
   Genes: Spirs_0100 or MetaCyc_GI0C_106_MONOMER

34. 5,6-Dihydrothymine:NADP+ oxidoreductase (MNXR1811_i), EC 1.3.1.2
   H(+) + thymine + NADPH <-> NADP(+) + 5,6-dihydrothymine  (intracellular)
   Genes: MetaCyc_GI0C_2777_MONOMER

35. 5,6-Dihydrothymine amidohydrolase (MNXR55230_i), EC 3.5.2.2
   H2O + 5,6-dihydrothymine <-> H(+) + 3-ureido-isobutyrate  (intracellular)
   Genes: Spirs_0115 or Spirs_0331 or Spirs_2735 or MetaCyc_GI0C_121_MONOMER or MetaCyc_GI0C_337_MONOMER or MetaCyc_GI0C_2776_MONOMER

36. 5,10-methylenetetrahydrofolate,NADPH:dUMP C-methyltransferase (MNXR16754_i), EC 2.1.1.148
   H(+) + (6R)-5,10-methylenetetrahydrofolate + dUMP + NADPH <-> dTMP + NADP(+) + (6S)-5,6,7,8-tetrahydrofolate  (intracellular)
   Genes: Spirs_4106 or MetaCyc_GI0C_4161_MONOMER

37. ATP:dTMP phosphotransferase (MNXR55303_i), EC 2.7.4.12, 2.7.4.9
   dTDP + ADP <-> dTMP + ATP  (intracellular)
   Genes: Spirs_2020 or MetaCyc_GI0C_2049_MONOMER

38. Thymidylate 5'-phosphohydrolase (MNXR3878_i), EC 3.1.3.35, 3.1.3.5
   H2O + dTMP <-> thymidine + phosphate  (intracellular)
   Genes: Spirs_1043 or Spirs_3174

39. ATP:thymidine 5'-phosphotransferase (MNXR5091_i), EC 2.7.1.21
   H(+) + dTMP + ADP <-> ATP + thymidine  (intracellular)
   Genes: Spirs_0100 or MetaCyc_GI0C_106_MONOMER

40. 5,10-Methylenetetrahydrofolate:dUMP C-methyltransferase (MNXR5095_i), EC 2.1.1.45
   (6R)-5,10-methylenetetrahydrofolate + dUMP <-> dTMP + dihydrofolate(2-)  (intracellular)

41. NADPH:oxidized-thioredoxin oxidoreductase (MNXR5117_i), EC 1.6.4.5, 1.8.1.9
   H(+) + thioredoxin disulfide + NADPH <-> thioredoxin + NADP(+)  (intracellular)
   Genes: Spirs_0484 or Spirs_2386 or Spirs_2612 or MetaCyc_GI0C_2421_MONOMER or MetaCyc_GI0C_2653_MONOMER

42. 5,6-Dihydrouracil:NADP+ oxidoreductase (MNXR1810_i), EC 1.3.1.1, 1.3.1.2
   H(+) + uracil + NADPH <-> NADP(+) + 5,6-dihydrouracil  (intracellular)
   Genes: MetaCyc_GI0C_2777_MONOMER

43. 5,6-Dihydrouracil amidohydrolase (MNXR1580_i), EC 3.5.2.2
   H2O + 5,6-dihydrouracil <-> H(+) + N-carbamoyl-beta-alaninate  (intracellular)
   Genes: Spirs_0115 or Spirs_0331 or Spirs_2735 or MetaCyc_GI0C_121_MONOMER or MetaCyc_GI0C_337_MONOMER or MetaCyc_GI0C_2776_MONOMER

44. 2'-Deoxyuridine 5'-diphosphate:oxidized-thioredoxin 2'-oxidoreductase (MNXR55892_i), EC 1.17.4.1
   thioredoxin + UDP <-> thioredoxin disulfide + H2O + dUDP  (intracellular)
   Genes: Spirs_3975

45. ATP:dUMP phosphotransferase (MNXR56041_i), EC 2.7.4.14, 2.7.4.22, 2.7.4.25, 2.7.4.4, 2.7.4.9, 2.7.4.-
   dUDP + ADP <-> dUMP + ATP  (intracellular)
   Genes: Spirs_2020

46. dUTP nucleotidohydrolase (MNXR1816_i), EC 3.6.1.19, 3.6.1.23
   H2O + dUTP(3-) <-> H(+) + diphosphate(3-) + dUMP  (intracellular)
   Genes: Spirs_2034 or Spirs_1289 or MetaCyc_GI0C_2063_MONOMER

47. UTP:RNA uridylyltransferase (MNXR59158_i), EC 2.7.7.48, 2.7.7.52, 2.7.7.6
   diphosphate(3-) + A 3'-phosphopolynucleotide <-> UTP (3-) + A 3'-phosphopolynucleotide  (intracellular)
   Genes: Spirs_0949 or Spirs_0950 or Spirs_0980 or Spirs_2279

48. polyribonucleotide:phosphate uridylyltransferase (MNXR59153_i), EC 2.7.7.8
   UDP + A 3'-phosphopolynucleotide <-> A 3'-phosphopolynucleotide + phosphate  (intracellular)
   Genes: Spirs_2033

49. CTP:RNA cytidylyltransferase (DNA-directed) (MNXR59157_i), EC 2.7.7.48, 2.7.7.6
   A 3'-phosphopolynucleotide + CTP(3-) <-> diphosphate(3-) + A 3'-phosphopolynucleotide  (intracellular)
   Genes: Spirs_0949 or Spirs_0950 or Spirs_0980 or Spirs_2279

50. polyribonucleotide:phosphate cytidylyltransferase (MNXR59155_i), EC 2.7.7.8
   CDP + A 3'-phosphopolynucleotide <-> A 3'-phosphopolynucleotide + phosphate  (intracellular)
   Genes: Spirs_2033

51. Deoxycytidine triphosphate:DNA deoxynucleotidyltransferase (DNA-directed) (MNXR14584_i), EC 2.7.7.7
   diphosphate(3-) + DNA <-> dCTP(3-) + DNA  (intracellular)
   Genes: Spirs_0003 or Spirs_0088 or Spirs_1327 or Spirs_1707 or Spirs_1929 or Spirs_3676 or Spirs_4056

52. dCTP:uridine 5'-phosphotransferase (MNXR59354_i), EC 2.7.1.48
   2 H(+) + dCDP + UMP(2-) <-> uridine + dCTP(3-)  (intracellular)
   Genes: Spirs_2239 or Spirs_3160

53. 2'-Deoxyuridine 5'-triphosphate:oxydized-thioredoxin 2'-oxidoreductase (MNXR4649_i), EC 1.17.4.2
   thioredoxin + CTP(3-) <-> thioredoxin disulfide + H2O + dCTP(3-)  (intracellular)
   Genes: Spirs_1454

54. ATP:dCDP phosphotransferase (MNXR55764_i), EC 2.7.4.6
   H(+) + ATP + dCDP <-> dCTP(3-) + ADP  (intracellular)
   Genes: MetaCyc_GI0C_2796_MONOMER

55. 2'-Deoxyuridine 5'-triphosphate:oxydized-thioredoxin 2'-oxidoreductase (MNXR4651_i), EC 1.17.4.2
   thioredoxin disulfide + H2O + dUTP(3-) <-> UTP (3-) + thioredoxin  (intracellular)
   Genes: Spirs_1454

56. 2'-Deoxycytidine diphosphate:oxidized-thioredoxin 2'-oxidoreductase (MNXR55890_i), EC 1.17.4.1
   thioredoxin + CDP <-> thioredoxin disulfide + H2O + dCDP  (intracellular)
   Genes: Spirs_3975 or MetaCyc_GI0C_4029_MONOMER

57. ATP:dCMP phosphotransferase (MNXR55188_i), EC 2.7.4.14, 2.7.4.25, 2.7.4.-
   dCDP + ADP <-> dCMP(2-) + ATP  (intracellular)
   Genes: Spirs_2055 or Spirs_2280 or MetaCyc_GI0C_2084_MONOMER or MetaCyc_GI0C_2314_MONOMER

58. 2'-Deoxycytidine 5'-monophosphate phosphohydrolase (MNXR3876_i), EC 3.1.3.-, 3.1.3.5
   H2O + dCMP(2-) <-> 2'-deoxycytidine + phosphate  (intracellular)
   Genes: Spirs_1043 or Spirs_3174

59. dCDP nucleotidohydrolase (MNXR55753_i), EC 3.6.1.12, 3.6.1.15, 3.6.1.19, 3.6.1.6, 3.6.1.9
   H2O + dCDP <-> H(+) + dCMP(2-) + phosphate  (intracellular)
   Genes: Spirs_2055 or Spirs_2280

60. UTP:L-glutamine amido-ligase (ADP-forming) (MNXR32700_i), EC 6.3.4.2
   2 H(+) + CTP(3-) + ADP + L-glutamate + phosphate <-> UTP (3-) + H2O + ATP + L-glutamine zwitterion  (intracellular)
   Genes: Spirs_4044 or MetaCyc_GI0C_4098_MONOMER

61. hydrogen-carbonate:L-glutamine amido-ligase (ADP-forming, carbamate-phosphorylating) (MNXR33037_i), EC 6.3.5.5
   H2O + 2 ATP + L-glutamine zwitterion + bicarbonate <-> 2 H(+) + carbamoyl phosphate(2-) + 2 ADP + L-glutamate + phosphate  (intracellular)
   Genes: Spirs_3537 or Spirs_3538 or MetaCyc_GI0C_3589_MONOMER or MetaCyc_GI0C_3590_MONOMER

62. carbamoyl-phosphate:L-aspartate carbamoyltransferase (MNXR856_i), EC 2.1.3.2
   H(+) + N-carbamoyl-L-aspartate(2-) + phosphate <-> carbamoyl phosphate(2-) + L-aspartate(1-)  (intracellular)
   Genes: Spirs_1433 or MetaCyc_GI0C_1450_MONOMER

63. Uridine triphosphate pyrophosphohydrolase (MNXR3903_i), EC 3.1.3.31, 3.1.4.1, 3.6.1.19, 3.6.1.23, 3.6.1.8, 3.6.1.9
   H(+) + diphosphate(3-) + UMP(2-) <-> UTP (3-) + H2O  (intracellular)
   Genes: Spirs_1289

64. UTP phosphohydrolase (MNXR55756_i), EC 3.1.3.31, 3.1.3.8, 3.6.1.15, 3.6.1.28, 3.6.1.3, 3.6.1.39, 3.6.1.5, 3.6.1.6, 3.6.1.9, 3.6.3.44, 3.6.4.1, 3.6.4.12, 3.6.4.13, 3.6.4.2, 3.6.4.8, 3.6.4.9
   H(+) + H(+) + UDP + phosphate <-> UTP (3-) + H2O  (intracellular)

65. ATP:UDP phosphotransferase (MNXR55759_i), EC 2.7.4.6
   H(+) + UDP + ATP <-> UTP (3-) + ADP  (intracellular)
   Genes: MetaCyc_GI0C_2796_MONOMER

66. dATP:uridine 5'-phosphotransferase (MNXR59266_i), EC 2.7.1.48
   H(+) + dADP + UMP(2-) <-> dATP + uridine  (intracellular)
   Genes: Spirs_2239 or Spirs_3160

67. dGTP:uridine 5'-phosphotransferase (MNXR59295_i), EC 2.7.1.48
   2 H(+) + dGDP + UMP(2-) <-> uridine + dGTP(3-)  (intracellular)
   Genes: Spirs_2239 or Spirs_3160

68. dTTP:uridine 5'-phosphotransferase (MNXR59320_i), EC 2.7.1.48
   2 H(+) + dTDP + UMP(2-) <-> uridine + dTTP(3-)  (intracellular)
   Genes: Spirs_2239 or Spirs_3160

69. deoxythymidine triphosphate:DNA deoxynucleotidyltransferase (DNA-directed) (MNXR14585_i), EC 2.7.7.7
   diphosphate(3-) + DNA <-> dTTP(3-) + DNA  (intracellular)
   Genes: Spirs_0003 or Spirs_0088 or Spirs_1327 or Spirs_1707 or Spirs_1929 or Spirs_3676 or Spirs_4056

70. ATP:dTDP phosphotransferase (MNXR55761_i), EC 2.7.4.6
   H(+) + dTDP + ATP <-> dTTP(3-) + ADP  (intracellular)

71. Uridine 5'-monophosphate phosphohydrolase (MNXR3875_i), EC 3.1.3.1, 3.1.3.2, 3.1.3.25, 3.1.3.31, 3.1.3.5, 3.1.4.16
   H2O + UMP(2-) <-> uridine + phosphate  (intracellular)
   Genes: Spirs_1043 or Spirs_3174

72. ATP:dUDP phosphotransferase (MNXR55763_i), EC 2.7.4.6
   H(+) + ATP + dUDP <-> dUTP(3-) + ADP  (intracellular)
   Genes: MetaCyc_GI0C_2796_MONOMER

73. uracil hydro-lyase (adding D-ribose 5-phosphate;pseudouridine-5'-phosphate-forming) (MNXR56054_i), EC 3.2.-.-, 4.2.1.70
   H2O + pseudouridine 5'-phosphate(2-) <-> uracil + D-ribose 5-phosphate  (intracellular)
   Genes: Spirs_3943

74. (S)-dihydroorotate:fumarate oxidoreductase (MNXR9364_i), EC 1.3.98.1
   orotate + succinate(2-) <-> (S)-dihydroorotate + fumarate(2-)  (intracellular)
   Genes: Spirs_1436 or Spirs_2131 or MetaCyc_GI0C_386_MONOMER or MetaCyc_GI0C_1453_MONOMER or MetaCyc_GI0C_2777_MONOMER

75. (S)-dihydroorotate amidohydrolase (MNXR1576_i), EC 3.5.2.3
   H2O + (S)-dihydroorotate <-> H(+) + N-carbamoyl-L-aspartate(2-)  (intracellular)
   Genes: Spirs_1437 or Spirs_1673 or MetaCyc_GI0C_1454_MONOMER

76. (S)-dihydroorotate:quinone oxidoreductase (MNXR59294_i), EC 1.3.5.2
   orotate + a quinol <-> a quinone + (S)-dihydroorotate  (intracellular)
   Genes: Spirs_1436 or Spirs_2131

77. (S)-dihydroorotate:NAD+ oxidoreductase (MNXR5700_i), EC 1.3.1.14, 1.3.3.2, 1.3.99.11
   H(+) + NADH(2-) + orotate <-> (S)-dihydroorotate + NAD(+)  (intracellular)
   Genes: Spirs_1436 or Spirs_2131 or MetaCyc_GI0C_386_MONOMER or MetaCyc_GI0C_1453_MONOMER or MetaCyc_GI0C_2777_MONOMER

78. ATP:CMP phosphotransferase (MNXR55182_i), EC 2.7.4.14, 2.7.4.25, 2.7.4.3
   CDP + ADP <-> ATP + CMP  (intracellular)
   Genes: Spirs_2055 or Spirs_2280 or MetaCyc_GI0C_2084_MONOMER or MetaCyc_GI0C_2314_MONOMER

79. CTP phosphohydrolase (MNXR55788_i), EC 3.1.3.2, 3.1.3.8, 3.1.4.16, 3.1.4.37, 3.6.1.15, 3.6.1.28, 3.6.1.3, 3.6.1.5, 3.6.1.6, 3.6.1.9, 3.6.3.44, 3.6.4.1, 3.6.4.12, 3.6.4.13, 3.6.4.2, 3.6.4.8, 3.6.4.9
   H2O + CTP(3-) <-> H(+) + CDP + phosphate  (intracellular)

80. ATP:CDP phosphotransferase (MNXR55760_i), EC 2.7.4.3, 2.7.4.6
   H(+) + CDP + ATP <-> CTP(3-) + ADP  (intracellular)
   Genes: MetaCyc_GI0C_2796_MONOMER